Generated by homology with MetaCyc database (JunGeng/Microbiota-D3): heterolactic fermentation
Organism: Limosilactobacillus vaginalis DSM 5837 = ATCC 49540
16 reactions and 24 genes.

1. L-lactate dehydrogenase, EC 1.1.1.27
   (S)-lactate + NAD+ <-> NADH + H+ + pyruvate  (system)
   Genes: WP_003716343.1 or WP_003716735.1 or N4627_RS04020 or N4627_RS04095 or WP_003717247.1

2. D-lactate dehydrogenase, EC 1.1.1.28
   NADH + H+ + pyruvate -> (R)-lactate + NAD+  (system)
   Genes: WP_003716404.1

3. 2,3-bisphosphoglycerate-dependent phosphoglycerate mutase, EC 5.4.2.11
   2-phospho-D-glycerate <-> 3-phospho-D-glycerate  (system)
   Genes: N4627_RS00645 or WP_003717502.1

4. phosphoglycerate kinase;3-phosphoglycerate kinase, EC 2.7.2.3
   ATP + 3-phospho-D-glycerate <-> ADP + 3-phospho-D-glyceroyl-phosphate  (system)
   Genes: N4627_RS01910

5. glyceraldehyde-3-phosphate dehydrogenase;NAD-dependent glyceraldehyde-3-phosphate dehydrogenase;NAD+-dependent glyceraldehyde-3-phosphate dehydrogenase;glyceraldehyde 3-phosphate dehydrogenase, EC 1.2.1.12
   D-glyceraldehyde 3-phosphate + NAD+ + phosphate <-> 3-phospho-D-glyceroyl-phosphate + NADH + H+  (system)
   Genes: gap

6. glucokinase;alpha-D-glucopyranose 6-kinase;ATP:D-glucose 6-phosphotransferase;hexokinase, EC 2.7.1.1, 2.7.1.2
   ATP + D-Glucose -> ADP + D-glucose-6-phosphate + H+  (system)
   Genes: N4627_RS08530 or N4627_RS06160

7. glucose-6-phosphate dehydrogenase;glucose-6-phosphate 1-dehydrogenase;NADP+-dependent glucose-6-phosphate dehydrogenase, EC 1.1.1.49
   D-glucose-6-phosphate + NADP+ -> 6-phospho D-glucono-1,5-lactone + NADPH + H+  (system)
   Genes: WP_040530670.1

8. 6-phosphogluconolactonase, EC 3.1.1.31
   6-phospho D-glucono-1,5-lactone + H2O -> D-gluconate 6-phosphate + H+  (system)
   Genes: N4627_RS03320

9. fructokinase;ATP:D-fructose 6-phosphotransferase;manno(fructo)kinase, EC 2.7.1.4
   ATP + beta-D-fructofuranose -> ADP + beta-D-fructofuranose 6-phosphate + H+  (system)
   Genes: scrK

10. alcohol dehydrogenase;ethanol dehydrogenase;NAD-dependent alcohol dehydrogenase;ethanol:NAD+ oxidoreductase, EC 1.1.1.1
   ethanol + NAD+ <-> acetaldehyde + NADH + H+  (system)
   Genes: WP_003716597.1 or adhP or WP_003717440.1 or WP_003717542.1

11. acetaldehyde dehydrogenase (acylating);acetaldehyde dehydrogenase (acetylating);acylating aldehyde dehydrogenase, EC 1.2.1.10
   acetaldehyde + CoA + NAD+ <-> acetyl-CoA + NADH + H+  (system)
   Genes: WP_003717542.1

12. phosphate acetyltransferase;phosphotransacetylase, EC 2.3.1.8
   acetyl-CoA + phosphate <-> acetyl phosphate + CoA  (system)
   Genes: pta

13. enolase;phosphoglycerate enolase;phosphopyruvate hydratase, EC 4.2.1.11
   2-phospho-D-glycerate <-> phosphoenolpyruvate + H2O  (system)
   Genes: eno

14. pyruvate kinase, EC 2.7.1.40
   ADP + phosphoenolpyruvate + H+ -> ATP + pyruvate  (system)
   Genes: WP_040531153.1

15. ribulose-phosphate 3-epimerase;ribulose phosphate 3-epimerase;pentose-5-phosphate 3-epimerase, EC 5.1.3.1
   D-ribulose 5-phosphate <-> D-xylulose 5-phosphate  (system)
   Genes: rpe

16. xylulose-5-phosphate phosphoketolase;D-xylulose-5-phosphate D-glyceraldehyde-3-phosphate-lyase (adding phosphate acetyl-phosphate-forming);D-xylulose 5-phosphate phosphoketolase, EC 4.1.2.9
   phosphate + D-xylulose 5-phosphate -> acetyl phosphate + D-glyceraldehyde 3-phosphate + H2O  (system)
   Genes: N4627_RS08535